One subsystem of Streptococcus salivarius JIM8777 (Bhagyasri20/ScRNA_seq), a genome-scale metabolic model of Streptococcus salivarius JIM8777: 12 reactions and 2 genes.
The model file names no subsystems; reactions are grouped by the subsystem or pathway that their identifiers have in BiGG, VMH, KEGG or MetaCyc, so a group may be only a fragment of its pathway.

reaction | equation | compartment | EC | gene rule | PMID
Orotidine-5'-phosphate pyrophosphate phosphoribosyltransferase | Orotate + 5-Phospho-alpha-D-ribose 1-diphosphate => Orotidine 5-phosphate + Diphosphate | cytosol | - | 347253.5.1014_13.peg | -
Cytidine kinase (dCTP:Cytidine) | Cytidine + DCTP => CMP + DCDP + H+ | cytosol | - | g.26457.CDS.951 | -
Cytidine kinase (dUTP:Cytidine) | Cytidine + DUTP => CMP + DUDP + H+ | cytosol | - | g.26457.CDS.951 | -
Cytidine kinase (dATP:Cytidine) | Cytidine + DATP => CMP + DADP + H+ | cytosol | - | g.26457.CDS.951 | -
Cytidine kinase (dGTP:Cytidine) | Cytidine + DGTP => CMP + DGDP + H+ | cytosol | - | g.26457.CDS.951 | -
Cytidine kinase (dTTP:Cytidine) | Cytidine + DTTP => CMP + DTDP + H+ | cytosol | - | g.26457.CDS.951 | -
Uridine kinase (UTP:Uridine) | Uridine + UTP => H+ + UDP + UMP | cytosol | - | g.26457.CDS.951 | -
Uridine kinase (dCTP:Uridine) | DCTP + Uridine => DCDP + H+ + UMP | cytosol | - | g.26457.CDS.951 | -
Uridine kinase (dUTP:Uridine) | DUTP + Uridine => DUDP + H+ + UMP | cytosol | - | g.26457.CDS.951 | -
Uridine kinase (dATP:Uridine) | DATP + Uridine => DADP + H+ + UMP | cytosol | - | g.26457.CDS.951 | -
Uridine kinase (dGTP:Uridine) | DGTP + Uridine => DGDP + H+ + UMP | cytosol | - | g.26457.CDS.951 | -
Uridine kinase (dTTP:Uridine) | DTTP + Uridine => DTDP + H+ + UMP | cytosol | - | g.26457.CDS.951 | -

Genes: 347253.5.1014_13.peg, g.26457.CDS.951

Subsystem: Pyrimidine synthesis